SRR9219827.asm1 (Gibbons-Lab/2021_microbiome_course_data): Fructose and mannose metabolism
Organism: an organism or community that the file does not name
6 reactions and 4 genes.
The model file names no subsystems; reactions are grouped by the subsystem or pathway that their identifiers have in BiGG, VMH, KEGG or MetaCyc, so a group may be only a fragment of its pathway.

1. A6PAG
   ATP + D-Galactose => ADP + D-Galactose 6-phosphate + H+  (cytosol)

2. A6PAG2
   ATP + Beta D-Galactose => ADP + D-Galactose 6-phosphate + H+  (cytosol)

3. ABFPT2
   ATP + Beta-D-fructose => ADP + D-Fructose 6-phosphate + H+  (cytosol)

4. D Fructose 1 phosphate D glyceraldehyde 3 phosphate lyase (FBA2), EC 4.1.2.13
   D-Fructose 1-phosphate <=> Dihydroxyacetone phosphate + D-Glyceraldehyde  (cytosol)
   Genes: k141_25_24

5. Mannose 1 phosphate guanylyltransferase (MAN1PT), EC 2.7.7.13
   GTP + H+ + D-Mannose 1-phosphate => GDP-D-mannose + Diphosphate  (cytosol)
   Genes: k141_29_283

6. D sorbitol dehydrogenase  D fructose producing (SBTD_D2), EC 1.1.1.14, 1.1.1.15
   NAD+ + D-Sorbitol => D-Fructose + H+ + NADH  (cytosol)
   Genes: k141_29_383 or k141_33_259

Genes: k141_25_24, k141_29_283, k141_29_383, k141_33_259